One subsystem of AGORA2 Escherichia coli KTE44, a genome-scale metabolic model of Escherichia coli KTE44, version 2.01: 22 reactions and 38 genes.

1. Aminoacetone:Oxygen Oxidoreductase (Deaminating) (Flavin-Containing), EC 1.4.3.21, 1.4.3.4, 1.4.3.6
   ammonioacetone + H2O + O2 → Hydrogen peroxide + methylglyoxal + Ammonium  (cytosol)
   Genes: WGI_RS14180

2. O3-Acetyl-L-serine acetate-lyase (adding 3,4-dihydroxypyridin-1-yl)
   3,4-Dihydroxypyridine + O-Acetyl-L-serine ⇌ 3-(3,4-Dihydroxypyridin-1-yl)-L-alanine + Acetate + 2 H+  (cytosol)
   Genes: WP_000066002.1 or WGI_RS04995

3. aspartate kinase, irreversible
   L-aspartate + ATP → 4-Phospho-L-aspartate + ADP  (cytosol)
   Genes: 1169361.3.15.peg or 1169361.3.484.peg or 1169361.3.5128.peg

4. aspartate-semialdehyde dehydrogenase, EC 1.2.1.11
   L-Aspartate 4-semialdehyde + NADP+ + phosphate ⇌ 4-Phospho-L-aspartate + H+ + NADPH  (cytosol)
   Genes: 1169361.3.4607_2.peg

5. choline dehydrogenase, EC 1.1.1.-, 1.1.1.1
   Choline + NAD+ → betaine aldehyde + H+ + NADH  (cytosol)
   Genes: WGI_RS20225 or (WGI_RS22655 or WP_000741518.1 or WGI_RS15455 or WGI_RS20160 or WGI_RS13720 or WP_001058802.1 or WGI_RS01850)

6. betaine-aldehyde dehydrogenase, EC 1.2.1.8
   betaine aldehyde + H2O + NAD+ → glycine betaine + 2 H+ + NADH  (cytosol)
   Genes: WGI_RS20220

7. betaine-aldehyde dehydrogenase, EC 1.2.1.8
   betaine aldehyde + H2O + NADP+ → glycine betaine + 2 H+ + NADPH  (cytosol)
   Genes: WGI_RS20220

8. homoserine dehydrogenase (NADH), EC 1.1.1.3
   L-homoserine + NAD+ ⇌ L-Aspartate 4-semialdehyde + H+ + NADH  (cytosol)
   Genes: 1169361.3.484_1.peg or 1169361.3.5128_1.peg

9. homoserine dehydrogenase (NADPH), EC 1.1.1.3
   L-homoserine + NADP+ ⇌ L-Aspartate 4-semialdehyde + H+ + NADPH  (cytosol)
   Genes: 1169361.3.484.peg or 1169361.3.5128.peg

10. homoserine kinase, EC 2.7.1.39
   ATP + L-homoserine → ADP + H+ + O-phosphonato-L-homoserine(2-)  (cytosol)
   Genes: 1169361.3.485_6.peg

11. Threonine Synthase, EC 4.2.3.1
   H2O + O-phosphonato-L-homoserine(2-) → phosphate + L-threonine  (cytosol)
   Genes: 1169361.3.486.peg

12. Threonine aldolase
   L-threonine → Acetaldehyde + Glycine  (cytosol)
   Genes: 1169361.3.1394.peg

13. glycine-cleavage complex, EC 1.4.4.2
   Glycine + H+ + Lipoylprotein → S-Aminomethyldihydrolipoylprotein + CO2  (cytosol)
   Genes: WGI_RS05500

14. glycine cleavage complex, EC 2.1.2.10
   S-Aminomethyldihydrolipoylprotein + 5,6,7,8-Tetrahydrofolate → Dihydrolipolprotein + 5,10-Methylenetetrahydrofolate + Ammonium  (cytosol)
   Genes: (WGI_RS05490 and WGI_RS05495) or (WGI_RS07390 or WP_001028612.1)

15. glycine-cleavage complex, EC 1.8.1.4
   Dihydrolipolprotein + NAD+ → H+ + Lipoylprotein + NADH  (cytosol)
   Genes: WGI_RS21445 or (WGI_RS05495 and WGI_RS05500) or (WGI_RS05495 and unknown genes

16. Glycine Hydroxymethyltransferase, Reversible, EC 2.1.2.1
   L-serine + 5,6,7,8-Tetrahydrofolate ⇌ Glycine + H2O + 5,10-Methylenetetrahydrofolate  (cytosol)
   Genes: 1169361.3.3646.peg

17. glycine C-acetyltransferase, EC 2.3.1.29
   Acetyl-CoA + Glycine ⇌ L-2-amino-3-oxobutanoic acid + CoA  (cytosol)
   Genes: 1169361.3.4136_5.peg or 1169361.3.4806_4.peg

18. L-threonine dehydrogenase, EC 1.1.1.103
   NAD+ + L-threonine → L-2-amino-3-oxobutanoic acid + H+ + NADH  (cytosol)
   Genes: 1169361.3.4805.peg

19. L-Threonine Deaminase, EC 4.3.1.19
   L-threonine → 2-Oxobutanoate + Ammonium  (cytosol)
   Genes: 1169361.3.4288_2.peg or 1169361.3.4952_3.peg

20. Phosphoserine Transaminase, EC 2.6.1.52
   3-phosphonatooxypyruvate(3-) + L-glutamate → 2-Oxoglutarate + O-Phospho-L-serine  (cytosol)
   Genes: 1169361.3.1432_2.peg

21. Phosphoserine Phosphatase (L-Serine), EC 3.1.3.3
   H2O + O-Phospho-L-serine → phosphate + L-serine  (cytosol)
   Genes: 1169361.3.3655_6.peg or 1169361.3.468_4.peg

22. d_Serine deaminase, EC 4.3.1.18
   D-serine → Ammonium + Pyruvate  (cytosol)
   Genes: WGI_RS07965 or WP_001530691.1

Genes: WGI_RS14180, WP_000066002.1, WGI_RS04995, 1169361.3.4607_2.peg, 1169361.3.15.peg, 1169361.3.484.peg, 1169361.3.5128.peg, WGI_RS20220, WGI_RS20225, WGI_RS22655, WP_000741518.1, WGI_RS15455, WGI_RS20160, WGI_RS13720, WP_001058802.1, WGI_RS01850, WGI_RS05500, WGI_RS05490, WGI_RS05495, WGI_RS07390, WP_001028612.1, WGI_RS21445, 1169361.3.3646.peg, 1169361.3.4136_5.peg, 1169361.3.4806_4.peg, 1169361.3.484_1.peg, 1169361.3.5128_1.peg, 1169361.3.485_6.peg, 1169361.3.1432_2.peg, 1169361.3.3655_6.peg, 1169361.3.468_4.peg, WGI_RS07965, WP_001530691.1, 1169361.3.1394.peg, 1169361.3.4805.peg, 1169361.3.4288_2.peg, 1169361.3.4952_3.peg, 1169361.3.486.peg

Subsystem: Glycine, serine, alanine, and threonine metabolism